AGORA2 Staphylococcus aureus M0404: Inositol phosphate metabolism
Organism: Staphylococcus aureus M0404
3 reactions and 1 gene.

- H2O + 1D-myo-inositol 1-phosphate(2-) -> myo-inositol + phosphate in the cytosol. Myo-Inositol 1-Phosphatase (EC 3.1.3.25), encoded by B962_RS08075. Rhea 27673; KEGG R01185; MetaNetX MNXR101570.
- H2O + 1D-myo-inositol 3-phosphate(2-) -> myo-inositol + phosphate in the cytosol. Myo-Inositol 3-Phosphatase (EC 3.1.3.25), encoded by B962_RS08075. Rhea 30742; KEGG R01187; MetaNetX MNXR101574.
- H2O + 1D-myo-inositol 4-phosphate(2-) -> myo-inositol + phosphate in the cytosol. Myo-Inositol 4-Phosphatase (EC 3.1.3.25), encoded by B962_RS08075. Rhea 30738; KEGG R01186; MetaNetX MNXR101579.